Metabolic pathways - Methylovirgula ligni (part 6 of 6)
KEGG pathway mlg01100
Organism: Methylovirgula ligni (Prokaryotes > Bacteria > Alphaproteobacteria > Methylovirgula)
The steps and any description are KEGG's general ones. This genome's genes are matched to them by orthology.

Further reactions
  Biotinyl-5'-AMP <=> Holo-[carboxylase]. Biotinyl-5'-AMP + Apo-[carboxylase] <=> AMP + Holo-[carboxylase] (R05145, EC 6.3.4.15). Catalysed by BirA family transcriptional regulator, biotin operon repressor / biotin---[acetyl-CoA-carboxylase] ligase: CWB41_00820.
  HCO3- <=> CO2. HCO3- + H+ <=> CO2 + H2O (R10092, EC 4.2.1.1). Catalysed by carbonic anhydrase: CWB41_01790, CWB41_04700; carbonic anhydrase: CWB41_10745.
  4a-Hydroxytetrahydrobiopterin <=> Dihydrobiopterin. 4a-Hydroxytetrahydrobiopterin <=> Dihydrobiopterin + H2O (R04734, EC 4.2.1.96). Catalysed by 4a-hydroxytetrahydrobiopterin dehydratase: CWB41_06025.
  Tetrahydrobiopterin <=> 7,8-Dihydrobiopterin. Tetrahydrobiopterin + NADP+ <=> 7,8-Dihydrobiopterin + NADPH + H+ (R11765, EC 1.5.1.3). Catalysed by dihydrofolate reductase: CWB41_06710.
  Tyramine <=> 4-Hydroxyphenylacetaldehyde. Tyramine + H2O + Oxygen <=> 4-Hydroxyphenylacetaldehyde + Ammonia + Hydrogen peroxide (R02382, EC 1.4.3.4). Catalysed by monoamine oxidase: CWB41_07475.
  3-Dehydrosphinganine <=> Oxidized ceramide. 3-Dehydrosphinganine + Acyl-CoA <=> Oxidized ceramide + CoA (R13552, EC 2.3.1.-). Catalysed by bacterial ceramide synthase: CWB41_00250.
  Galactosylceramide <=> Sulfatide. Sulfatide + H2O <=> Galactosylceramide + Sulfate (R04856, EC 3.1.6.1). Catalysed by arylsulfatase: CWB41_00795, CWB41_10050.
  Reduced FMN <=> FMN. Reduced FMN + NADP+ <=> FMN + NADPH + H+ (R05706, EC 1.5.1.38). Catalysed by FMN reductase: msuE.
  Reduced FMN <=> Dimethylbenzimidazole. Reduced FMN + Oxygen <=> Dimethylbenzimidazole + D-Erythrose 4-phosphate + H2O (R09083, EC 1.13.11.79). Catalysed by 5,6-dimethylbenzimidazole synthase: bluB (CWB41_07395).
  5,6,7,8-Tetrahydromethanopterin + Formaldehyde <=> 5,10-Methylenetetrahydromethanopterin. 5,6,7,8-Tetrahydromethanopterin + Formaldehyde <=> 5,10-Methylenetetrahydromethanopterin + H2O (R08058, EC 4.2.1.147). Catalysed by 5,6,7,8-tetrahydromethanopterin hydro-lyase: CWB41_00705, fae (CWB41_04145), fae (CWB41_06060), fae (CWB41_07900).
  Methylamine <=> N-Methyl-L-glutamate. Methylamine + L-Glutamate <=> Ammonia + N-Methyl-L-glutamate (R01586, EC 2.1.1.21). Catalysed by methylamine---glutamate N-methyltransferase subunit A: CWB41_02775, CWB41_12555; methylamine---glutamate N-methyltransferase subunit B: CWB41_02770, CWB41_12560; methylamine---glutamate N-methyltransferase subunit C: CWB41_02765, CWB41_12565.
  N-Methyl-L-glutamate <=> Formaldehyde. N-Methyl-L-glutamate + Acceptor + H2O <=> L-Glutamate + Formaldehyde + Reduced acceptor (R00609, EC 1.5.99.5). Catalysed by methylglutamate dehydrogenase subunit A: CWB41_16080; methylglutamate dehydrogenase subunit B: CWB41_16085; methylglutamate dehydrogenase subunit C: CWB41_16090; methylglutamate dehydrogenase subunit D: CWB41_16095.
  Molybdoenzyme molybdenum cofactor <=> Guanylyl molybdenum cofactor. Molybdoenzyme molybdenum cofactor + GTP <=> Guanylyl molybdenum cofactor + Diphosphate (R11581, EC 2.7.7.77). Catalysed by molybdenum cofactor guanylyltransferase: CWB41_00515.
  Dopamine <=> 3,4-Dihydroxyphenylacetaldehyde. Dopamine + H2O + Oxygen <=> 3,4-Dihydroxyphenylacetaldehyde + Ammonia + Hydrogen peroxide (R04300, EC 1.4.3.4). Catalysed by monoamine oxidase: CWB41_07475.
  3-Methoxytyramine <=> 3-Methoxy-4-hydroxyphenylacetaldehyde. 3-Methoxytyramine + H2O + Oxygen <=> 3-Methoxy-4-hydroxyphenylacetaldehyde + Hydrogen peroxide + Ammonia (R04890, EC 1.4.3.4). Catalysed by monoamine oxidase: CWB41_07475.
  5-Oxoproline <=> L-Glutamate. ATP + 5-Oxoproline + 2 H2O <=> ADP + Orthophosphate + L-Glutamate (R00251, EC 3.5.2.9). Catalysed by 5-oxoprolinase (ATP-hydrolysing) subunit A: CWB41_05890; 5-oxoprolinase (ATP-hydrolysing) subunit C: CWB41_03110.
  Propanoate <=> Propanoyl-CoA. ATP + Propanoate + CoA <=> ADP + Orthophosphate + Propanoyl-CoA (R00920, EC 6.2.1.13). Catalysed by acetate---CoA ligase (ADP-forming): CWB41_06875.
  Propanoate <=> Propanoyl-CoA. ATP + Propanoate + CoA <=> AMP + Diphosphate + Propanoyl-CoA (R00925, EC 6.2.1.1). Catalysed by acetyl-CoA synthetase: acs.
  Propanoate <=> Propanoyl phosphate. ATP + Propanoate <=> ADP + Propanoyl phosphate (R01353, EC 2.7.2.1). Catalysed by acetate kinase: CWB41_08645.
  myo-Inositol 4-phosphate <=> myo-Inositol. myo-Inositol 4-phosphate + H2O <=> myo-Inositol + Orthophosphate (R01186, EC 3.1.3.25). Catalysed by myo-inositol-1(or 4)-monophosphatase: CWB41_03885, CWB41_09510.
  L-Noradrenaline <=> 3,4-Dihydroxymandelaldehyde. L-Noradrenaline + H2O + Oxygen <=> 3,4-Dihydroxymandelaldehyde + Ammonia + Hydrogen peroxide (R02532, EC 1.4.3.4). Catalysed by monoamine oxidase: CWB41_07475.
  3,4-Dihydroxymandelaldehyde <=> L-Adrenaline. L-Adrenaline + H2O + Oxygen <=> 3,4-Dihydroxymandelaldehyde + Methylamine + Hydrogen peroxide (R02919, EC 1.4.3.4). Catalysed by monoamine oxidase: CWB41_07475.
  L-Metanephrine <=> 3-Methoxy-4-hydroxyphenylglycolaldehyde. L-Metanephrine + H2O + Oxygen <=> 3-Methoxy-4-hydroxyphenylglycolaldehyde + Hydrogen peroxide + Methylamine (R04894, EC 1.4.3.4). Catalysed by monoamine oxidase: CWB41_07475.
  3,4-Dihydroxymandelaldehyde <=> 3,4-Dihydroxyphenylethyleneglycol. 3,4-Dihydroxyphenylethyleneglycol + NAD+ <=> 3,4-Dihydroxymandelaldehyde + NADH + H+ (R04880, EC 1.1.1.1). Catalysed by alcohol dehydrogenase, propanol-preferring: CWB41_00910.
  L-Normetanephrine <=> 3-Methoxy-4-hydroxyphenylglycolaldehyde. L-Normetanephrine + H2O + Oxygen <=> 3-Methoxy-4-hydroxyphenylglycolaldehyde + Ammonia + Hydrogen peroxide (R04893, EC 1.4.3.4). Catalysed by monoamine oxidase: CWB41_07475.
  Creatinine <=> Creatine. Creatinine + H2O <=> Creatine (R01884, EC 3.5.2.10). Catalysed by creatinine amidohydrolase: CWB41_02350.
  3'-Phosphoadenylyl sulfate <=> Adenylyl sulfate. 3'-Phosphoadenylyl sulfate + H2O <=> Adenylyl sulfate + Orthophosphate (R00508, EC 3.1.3.7). Catalysed by 3'(2'), 5'-bisphosphate nucleotidase: cysQ (CWB41_08490).
  sn-Glycerol 3-phosphate <=> Glycerone phosphate. sn-Glycerol 3-phosphate + NAD+ <=> Glycerone phosphate + NADH + H+ (R00842, EC 1.1.1.94). Catalysed by glycerol-3-phosphate dehydrogenase (NAD(P)+): CWB41_03875.
  sn-Glycerol 3-phosphate <=> Glycerone phosphate. sn-Glycerol 3-phosphate + NADP+ <=> Glycerone phosphate + NADPH + H+ (R00844, EC 1.1.1.94). Catalysed by glycerol-3-phosphate dehydrogenase (NAD(P)+): CWB41_03875.
  sn-Glycerol 3-phosphate <=> 1-Acyl-sn-glycerol 3-phosphate. Acyl phosphate + sn-Glycerol 3-phosphate <=> 1-Acyl-sn-glycerol 3-phosphate + Orthophosphate (R12241, EC 2.3.1.275). Catalysed by acyl phosphate:glycerol-3-phosphate acyltransferase: CWB41_12935.
  Taurocholate <=> Cholic acid. Taurocholate + H2O <=> Cholic acid + Taurine (R02797, EC 3.5.1.24). Catalysed by choloylglycine hydrolase: CWB41_15845.
  Glycocholate <=> Cholic acid. Glycocholate + H2O <=> Cholic acid + Glycine (R05835, EC 3.5.1.24). Catalysed by choloylglycine hydrolase: CWB41_15845.
  Pectate <=> 4-(4-Deoxy-alpha-D-gluc-4-enuronosyl)-D-galacturonate. Pectate <=> 4-(4-Deoxy-alpha-D-gluc-4-enuronosyl)-D-galacturonate + Pectate (R02361, EC 4.2.2.2). Catalysed by pectate lyase: CWB41_07240.
  4-Deoxy-L-threo-hex-4-enopyranuronate <=> 5-Dehydro-4-deoxy-D-glucuronate (R13196, EC 4.2.99.25). Catalysed by unsaturated pyranuronate lyase: CWB41_15290.
  Ethanolamine <=> Acetaldehyde. Ethanolamine <=> Acetaldehyde + Ammonia (R00749, EC 4.3.1.7). Catalysed by ethanolamine ammonia-lyase large subunit: CWB41_03395; ethanolamine ammonia-lyase small subunit: CWB41_03390.
  CDP-diacylglycerol <=> Phosphatidylglycerophosphate. CDP-diacylglycerol + sn-Glycerol 3-phosphate <=> CMP + Phosphatidylglycerophosphate (R01801, EC 2.7.8.5). Catalysed by CDP-diacylglycerol---glycerol-3-phosphate 3-phosphatidyltransferase: pgsA (CWB41_03030).
  CDP-diacylglycerol + Phosphatidylglycerol <=> Cardiolipin. Phosphatidylglycerol + CDP-diacylglycerol <=> Cardiolipin + CMP (R02030, EC 2.7.8.41). Catalysed by cardiolipin synthase (CMP-forming): CWB41_11940.
  D-Glucose 6-phosphate <=> D-Fructose 6-phosphate (R00771, EC 5.3.1.9). Catalysed by glucose-6-phosphate isomerase: CWB41_03305.
  D-Ornithine <=> 5-Amino-2-oxopentanoic acid. D-Ornithine + 2-Oxo acid <=> 5-Amino-2-oxopentanoic acid + D-Amino acid (R02459, EC 2.6.1.21). Catalysed by D-alanine transaminase: CWB41_14250.
  Cys-Gly <=> Glycine + L-Cysteine. Cys-Gly + H2O <=> L-Cysteine + Glycine (R00899, EC 3.4.11.1, 3.4.11.2). Catalysed by leucyl aminopeptidase: CWB41_01230, CWB41_12875; aminopeptidase N: CWB41_14760.
  Glutathione <=> R-S-Glutathione. RX + Glutathione <=> Halide + R-S-Glutathione (R03522, EC 2.5.1.18). Catalysed by glutathione S-transferase: CWB41_01050, CWB41_01685, CWB41_02455, CWB41_06480, CWB41_07135, CWB41_13145, CWB41_13240, CWB41_15005.
  R-S-Cysteinylglycine <=> S-Substituted L-cysteine. R-S-Cysteinylglycine + H2O <=> S-Substituted L-cysteine + Glycine (R04951, EC 3.4.11.1, 3.4.11.2). Catalysed by leucyl aminopeptidase: CWB41_01230, CWB41_12875; aminopeptidase N: CWB41_14760.
  Glutathione disulfide <=> Glutathione. 2 Glutathione + NADP+ <=> Glutathione disulfide + NADPH + H+ (R00115, EC 1.8.1.7). Catalysed by glutathione reductase (NADPH): gor (CWB41_00770).
  Glutathione <=> 5-Oxoproline + Cys-Gly. Glutathione <=> Cys-Gly + 5-Oxoproline (R11861, EC 4.3.2.7). Catalysed by glutathione-specific gamma-glutamylcyclotransferase: CWB41_07585.
  Glutathione disulfide <=> Glutathione. Hydrogen peroxide + 2 Glutathione <=> Glutathione disulfide + 2 H2O (R00274, EC 1.11.1.9). Catalysed by glutathione peroxidase: CWB41_09415.
  Glutathione disulfide <=> Glutathione. 2 Glutathione + ROOH <=> Glutathione disulfide + H2O + ROH (R12578, EC 1.11.1.27). Catalysed by glutaredoxin/glutathione-dependent peroxiredoxin: CWB41_09915.
  L-Fuculose 1-phosphate <=> Glycerone phosphate. L-Fuculose 1-phosphate <=> Glycerone phosphate + (S)-Lactaldehyde (R02262, EC 4.1.2.17). Catalysed by L-fuculose-phosphate aldolase: CWB41_14730.
  Nitroalkane <=> Nitrite. Ethylnitronate + Oxygen + Reduced FMN <=> Acetaldehyde + Nitrite + FMN + H2O (R00025, EC 1.13.12.16). Catalysed by nitronate monooxygenase: CWB41_04325.
  ITP <=> IMP. ITP + H2O <=> IMP + Diphosphate (R00720, EC 3.6.1.66). Catalysed by XTP/dITP diphosphohydrolase: rdgB; nucleoside triphosphate diphosphatase: CWB41_14235.
  ITP <=> IDP. ATP + IDP <=> ADP + ITP (R00722, EC 2.7.4.6). Catalysed by nucleoside-diphosphate kinase: CWB41_13635.
  Ethanol <=> Acetaldehyde. Ethanol + NADP+ <=> Acetaldehyde + NADPH + H+ (R00746, EC 1.1.1.2). Catalysed by alcohol dehydrogenase (NADP+): CWB41_14535.
  Ethanol <=> Acetaldehyde. Ethanol + NAD+ <=> Acetaldehyde + NADH + H+ (R00754, EC 1.1.1.1). Catalysed by alcohol dehydrogenase, propanol-preferring: CWB41_00910.
  O-Acetyl-L-homoserine <=> L-Homocysteine. O-Acetyl-L-homoserine + Hydrogen sulfide <=> L-Homocysteine + Acetate (R01287, EC 2.5.1.49). Catalysed by O-acetylhomoserine (thiol)-lyase: CWB41_08355, CWB41_14330.
  Acyl-[acyl-carrier protein] <=> trans-2,3-Dehydroacyl-[acyl-carrier protein]. Acyl-[acyl-carrier protein] + NADP+ <=> trans-2,3-Dehydroacyl-[acyl-carrier protein] + NADPH + H+ (R01404, EC 1.3.1.10). Catalysed by enoyl-[acyl-carrier protein] reductase I: CWB41_03255, CWB41_08650, CWB41_15380.
  Cob(I)alamin <=> Cobamide coenzyme. ATP + Cob(I)alamin <=> Triphosphate + Cobamide coenzyme (R01492, EC 2.5.1.17). Catalysed by cob(I)alamin adenosyltransferase: CWB41_06420; cob(I)alamin adenosyltransferase: cobO.
  Deoxycytidine <=> dCMP. dCMP + H2O <=> Deoxycytidine + Orthophosphate (R01664, EC 3.1.3.5, 3.1.3.89). Catalysed by 5'/3'-nucleotidase: CWB41_15540; 5'-nucleotidase: CWB41_15430.
  Pyridoxal <=> Pyridoxine. Pyridoxine + NADP+ <=> Pyridoxal + NADPH + H+ (R01708, EC 1.1.1.65). Catalysed by pyridoxine 4-dehydrogenase: CWB41_07500, CWB41_07760.
  Pyridoxal <=> Pyridoxamine. Pyridoxamine + H2O + Oxygen <=> Pyridoxal + Ammonia + Hydrogen peroxide (R01710, EC 1.4.3.5). Catalysed by pyridoxamine 5'-phosphate oxidase: pdxH.
  Pyridoxal <=> Pyridoxine. Pyridoxine + Oxygen <=> Pyridoxal + Hydrogen peroxide (R01711, EC 1.4.3.5). Catalysed by pyridoxamine 5'-phosphate oxidase: pdxH.
  (R)-S-Lactoylglutathione <=> (R)-Lactate. (R)-S-Lactoylglutathione + H2O <=> Glutathione + (R)-Lactate (R01736, EC 3.1.2.6). Catalysed by hydroxyacylglutathione hydrolase: gloB (CWB41_09200).
  O-Acetyl-L-homoserine <=> L-Homoserine. Acetyl-CoA + L-Homoserine <=> CoA + O-Acetyl-L-homoserine (R01776, EC 2.3.1.31). Catalysed by homoserine O-acetyltransferase/O-succinyltransferase: CWB41_06790, CWB41_07610, CWB41_15185; homoserine O-succinyltransferase/O-acetyltransferase: CWB41_08360.
  O-Acetyl-L-homoserine <=> L-Homocysteine. O-Acetyl-L-homoserine + Thiosulfate + Thioredoxin + H+ <=> L-Homocysteine + Sulfite + Thioredoxin disulfide + Acetate (R02026). Catalysed by O-acetylhomoserine (thiol)-lyase: CWB41_08355, CWB41_14330.
  N-Methylhistamine <=> Methylimidazole acetaldehyde. N-Methylhistamine + H2O + Oxygen <=> Methylimidazole acetaldehyde + Ammonia + Hydrogen peroxide (R04674, EC 1.4.3.4). Catalysed by monoamine oxidase: CWB41_07475.
  Nicotinamide-beta-riboside <=> Nicotinamide D-ribonucleotide. Nicotinamide D-ribonucleotide + H2O <=> Nicotinamide-beta-riboside + Orthophosphate (R02323, EC 3.1.3.5). Catalysed by 5'/3'-nucleotidase: CWB41_15540.
  Nicotinamide D-ribonucleotide <=> NAD+. NAD+ + H2O <=> AMP + Nicotinamide D-ribonucleotide (R00103, EC 3.6.1.9). Catalysed by nucleoside triphosphate diphosphatase: CWB41_14235.
  Nicotinamide D-ribonucleotide <=> NAD+. ATP + Nicotinamide D-ribonucleotide <=> Diphosphate + NAD+ (R00137, EC 2.7.7.18). Catalysed by nicotinate-nucleotide adenylyltransferase: CWB41_02510.
  Nicotinamide D-ribonucleotide <=> Nicotinate D-ribonucleotide. Nicotinamide D-ribonucleotide + H2O <=> Nicotinate D-ribonucleotide + Ammonia (R02322, EC 3.5.1.42). Catalysed by nicotinamide-nucleotide amidase: CWB41_14345.
  Deoxycytidine <=> Deoxyuridine. Deoxycytidine + H2O <=> Deoxyuridine + Ammonia (R02485, EC 3.5.4.5). Catalysed by cytidine deaminase: CWB41_01240.
  Deoxyuridine <=> dUMP. dUMP + H2O <=> Deoxyuridine + Orthophosphate (R02102, EC 3.1.3.5, 3.1.3.89). Catalysed by 5'/3'-nucleotidase: CWB41_15540; 5'-nucleotidase: CWB41_15430.
  (R)-S-Lactoylglutathione <=> Methylglyoxal. (R)-S-Lactoylglutathione <=> Glutathione + Methylglyoxal (R02530, EC 4.4.1.5). Catalysed by lactoylglutathione lyase: CWB41_14735.
  beta-D-Fructose 6-phosphate <=> alpha-D-Glucose 6-phosphate. alpha-D-Glucose 6-phosphate <=> beta-D-Fructose 6-phosphate (R02740, EC 5.3.1.9). Catalysed by glucose-6-phosphate isomerase: CWB41_03305.
  3-Oxoacyl-[acyl-carrier protein] <=> (3R)-3-Hydroxyacyl-[acyl-carrier protein]. (3R)-3-Hydroxyacyl-[acyl-carrier protein] + NADP+ <=> 3-Oxoacyl-[acyl-carrier protein] + NADPH + H+ (R02767, EC 1.1.1.100). Catalysed by 3-oxoacyl-[acyl-carrier protein] reductase: CWB41_06805, CWB41_08315, fabG, CWB41_13275, CWB41_13335.
  (3R)-3-Hydroxyacyl-[acyl-carrier protein] <=> trans-2,3-Dehydroacyl-[acyl-carrier protein]. (3R)-3-Hydroxyacyl-[acyl-carrier protein] <=> trans-2,3-Dehydroacyl-[acyl-carrier protein] + H2O (R10208, EC 4.2.1.59). Catalysed by 3-hydroxyacyl-[acyl-carrier protein] dehydratase / trans-2-decenoyl-[acyl-carrier protein] isomerase: CWB41_03245; 3-hydroxyacyl-[acyl-carrier-protein] dehydratase: fabZ.
  UDP-N-acetylmuramoyl-L-alanine <=> UDP-N-acetylmuramoyl-L-alanyl-D-glutamate. ATP + UDP-N-acetylmuramoyl-L-alanine + D-Glutamate <=> ADP + Orthophosphate + UDP-N-acetylmuramoyl-L-alanyl-D-glutamate (R02783, EC 6.3.2.9). Catalysed by UDP-N-acetylmuramoylalanine--D-glutamate ligase: CWB41_10655.
  UDP-N-acetylmuramoyl-L-alanyl-gamma-D-glutamyl-L-lysine <=> UDPMurNAc(oyl-L-Ala-D-gamma-Glu-L-Lys-D-Ala-D-Ala). ATP + UDP-N-acetylmuramoyl-L-alanyl-gamma-D-glutamyl-L-lysine + D-Alanyl-D-alanine <=> ADP + Orthophosphate + UDPMurNAc(oyl-L-Ala-D-gamma-Glu-L-Lys-D-Ala-D-Ala) (R04573, EC 6.3.2.10). Catalysed by UDP-N-acetylmuramoyl-tripeptide--D-alanyl-D-alanine ligase: CWB41_10645.
  UDPMurNAc(oyl-L-Ala-D-gamma-Glu-L-Lys-D-Ala-D-Ala) <=> MurAc(oyl-L-Ala-D-gamma-Glu-L-Lys-D-Ala-D-Ala)-diphospho-undecaprenol. UDPMurNAc(oyl-L-Ala-D-gamma-Glu-L-Lys-D-Ala-D-Ala) + di-trans,poly-cis-Undecaprenyl phosphate <=> UMP + MurAc(oyl-L-Ala-D-gamma-Glu-L-Lys-D-Ala-D-Ala)-diphospho-undecaprenol (R05629, EC 2.7.8.13). Catalysed by phospho-N-acetylmuramoyl-pentapeptide-transferase: CWB41_10650.
  MurAc(oyl-L-Ala-D-gamma-Glu-L-Lys-D-Ala-D-Ala)-diphospho-undecaprenol <=> Undecaprenyl-diphospho-N-acetylmuramoyl-(N-acetylglucosamine)-L-alanyl-gamma-D-glutamyl-L-lysyl-D-alanyl-D-alanine. MurAc(oyl-L-Ala-D-gamma-Glu-L-Lys-D-Ala-D-Ala)-diphospho-undecaprenol + UDP-N-acetyl-alpha-D-glucosamine <=> Undecaprenyl-diphospho-N-acetylmuramoyl-(N-acetylglucosamine)-L-alanyl-gamma-D-glutamyl-L-lysyl-D-alanyl-D-alanine + UDP (R05662, EC 2.4.1.227). Catalysed by UDP-N-acetylglucosamine--N-acetylmuramyl-(pentapeptide) pyrophosphoryl-undecaprenol N-acetylglucosamine transferase: murG.
  XTP <=> Xanthosine 5'-phosphate. XTP + H2O <=> Xanthosine 5'-phosphate + Diphosphate (R02720, EC 3.6.1.66). Catalysed by XTP/dITP diphosphohydrolase: rdgB.
  5-Hydroxyindoleacetaldehyde <=> Serotonin. Serotonin + H2O + Oxygen <=> 5-Hydroxyindoleacetaldehyde + Ammonia + Hydrogen peroxide (R02908, EC 1.4.3.4). Catalysed by monoamine oxidase: CWB41_07475.
  Pantetheine <=> Pantetheine 4'-phosphate. ATP + Pantetheine <=> ADP + Pantetheine 4'-phosphate (R02971, EC 2.7.1.33). Catalysed by type I pantothenate kinase: CWB41_02035.
  UDP-N-acetylmuramoyl-L-alanine <=> UDP-N-acetylmuramate. ATP + UDP-N-acetylmuramate + L-Alanine <=> ADP + Orthophosphate + UDP-N-acetylmuramoyl-L-alanine (R03193, EC 6.3.2.8). Catalysed by UDP-N-acetylmuramate--alanine ligase: CWB41_10670.
  2-Carboxy-2,5-dihydro-5-oxofuran-2-acetate <=> 2-Oxo-2,3-dihydrofuran-5-acetate. 2-Carboxy-2,5-dihydro-5-oxofuran-2-acetate <=> 2-Oxo-2,3-dihydrofuran-5-acetate + CO2 (R03470, EC 4.1.1.44). Catalysed by 4-carboxymuconolactone decarboxylase: CWB41_12990.
  2',3'-Cyclic AMP <=> 3'-AMP. 2',3'-Cyclic AMP + H2O <=> 3'-AMP (R03537, EC 3.1.4.16). Catalysed by 2',3'-cyclic-nucleotide 2'-phosphodiesterase: CWB41_01925.
  3'-AMP <=> Adenosine. 3'-AMP + H2O <=> Adenosine + Orthophosphate (R01562, EC 3.1.3.6). Catalysed by 5'/3'-nucleotidase: CWB41_15540.
  2',3'-Cyclic UMP <=> 3'-UMP. 2',3'-Cyclic UMP + H2O <=> 3'-UMP (R03538, EC 3.1.4.16). Catalysed by 2',3'-cyclic-nucleotide 2'-phosphodiesterase: CWB41_01925.
  3'-UMP <=> Uridine. 3'-UMP + H2O <=> Uridine + Orthophosphate (R01877, EC 3.1.3.6). Catalysed by 5'/3'-nucleotidase: CWB41_15540.
  Cyanate <=> Carbamate. Cyanate + H+ + HCO3- <=> CO2 + Carbamate (R03546, EC 4.2.1.104). Catalysed by cyanate lyase: cynS (CWB41_13345).
  Carbamate <=> Carbamoyl phosphate. ATP + Carbamate <=> ADP + Carbamoyl phosphate (R01395, EC 6.3.5.5). Catalysed by carbamoyl-phosphate synthase large subunit: CWB41_05800; carbamoyl-phosphate synthase small subunit: CWB41_02815.
  L-Selenocysteine <=> L-Alanine + Hydrogen selenide. L-Selenocysteine + Reduced acceptor <=> Hydrogen selenide + L-Alanine + Acceptor (R03599, EC 4.4.1.16). Catalysed by cysteine desulfurase / selenocysteine lyase: CWB41_08025, CWB41_13030, CWB41_14315.
  Aminoacetone <=> Methylglyoxal. Aminoacetone + H2O + Oxygen <=> Methylglyoxal + Ammonia + Hydrogen peroxide (R02529, EC 1.4.3.4). Catalysed by monoamine oxidase: CWB41_07475.
  Phylloquinone <=> Phylloquinol. Phylloquinone + NADH + H+ <=> Phylloquinol + NAD+ (R03816, EC 1.6.5.2). Catalysed by NAD(P)H dehydrogenase (quinone): CWB41_09740; NAD(P)H dehydrogenase (quinone): CWB41_03415.
  Glutaminyl-tRNA <=> L-Glutamyl-tRNA(Gln). Glutaminyl-tRNA + L-Glutamate + Orthophosphate + ADP <=> L-Glutamyl-tRNA(Gln) + L-Glutamine + ATP + H2O (R03905, EC 6.3.5.7). Catalysed by aspartyl-tRNA(Asn)/glutamyl-tRNA(Gln) amidotransferase subunit A: gatA (CWB41_09955); aspartyl-tRNA(Asn)/glutamyl-tRNA(Gln) amidotransferase subunit B: gatB (CWB41_09965); aspartyl-tRNA(Asn)/glutamyl-tRNA(Gln) amidotransferase subunit C: CWB41_09950.
  2',3'-Cyclic CMP <=> 3'-CMP. 2',3'-Cyclic CMP + H2O <=> 3'-CMP (R03929, EC 3.1.4.16). Catalysed by 2',3'-cyclic-nucleotide 2'-phosphodiesterase: CWB41_01925.
  3'-CMP <=> Cytidine. 3'-CMP + H2O <=> Cytidine + Orthophosphate (R02370, EC 3.1.3.6). Catalysed by 5'/3'-nucleotidase: CWB41_15540.
  2-Methylbut-2-enoyl-CoA <=> (S)-2-Methylbutanoyl-CoA. (S)-2-Methylbutanoyl-CoA + Acceptor <=> 2-Methylbut-2-enoyl-CoA + Reduced acceptor (R03172, EC 1.3.8.7). Catalysed by acyl-CoA dehydrogenase: CWB41_06940, CWB41_08305.
  Phenylpropanoate <=> cis-3-(Carboxy-ethyl)-3,5-cyclo-hexadiene-1,2-diol. Phenylpropanoate + Oxygen + NADH + H+ <=> cis-3-(Carboxy-ethyl)-3,5-cyclo-hexadiene-1,2-diol + NAD+ (R06782, EC 1.14.12.19). Catalysed by 3-phenylpropionate/trans-cinnamate dioxygenase ferredoxin reductase component: CWB41_06380.
  5-Hydroxykynurenamine <=> 4,6-Dihydroxyquinoline. 5-Hydroxykynurenamine + H2O + Oxygen <=> 4,6-Dihydroxyquinoline + Ammonia + Hydrogen peroxide + H2O (R04908, EC 1.4.3.4). Catalysed by monoamine oxidase: CWB41_07475.
  5-Hydroxykynurenamine <=> 5-Hydroxykynurenine. 5-Hydroxykynurenamine + CO2 <=> 5-Hydroxykynurenine (R04909, EC 4.1.1.28). Catalysed by aromatic-L-amino-acid/L-tryptophan decarboxylase: CWB41_07570.
  L-Selenocystathionine <=> Selenohomocysteine. L-Selenocystathionine + H2O <=> Selenohomocysteine + Ammonia + Pyruvate (R04941, EC 4.4.1.13). Catalysed by cysteine-S-conjugate beta-lyase: metC.
  Selenohomocysteine <=> L-Selenomethionine. Selenohomocysteine + 5-Methyltetrahydropteroyltri-L-glutamate <=> L-Selenomethionine + Tetrahydropteroyltri-L-glutamate (R09365, EC 2.1.1.13). Catalysed by 5-methyltetrahydrofolate--homocysteine methyltransferase: CWB41_00575.
  L-Selenomethionine <=> Selenomethionyl-tRNA(Met). ATP + L-Selenomethionine + tRNA(Met) <=> AMP + Diphosphate + Selenomethionyl-tRNA(Met) (R04773, EC 6.1.1.10). Catalysed by methionyl-tRNA synthetase: CWB41_14215.
  2',3'-Cyclic GMP <=> Guanosine 3'-phosphate. 2',3'-Cyclic GMP + H2O <=> Guanosine 3'-phosphate (R05135, EC 3.1.4.16). Catalysed by 2',3'-cyclic-nucleotide 2'-phosphodiesterase: CWB41_01925.
  Guanosine 3'-phosphate <=> Guanosine. Guanosine 3'-phosphate + H2O <=> Guanosine + Orthophosphate (R02148, EC 3.1.3.6). Catalysed by 5'/3'-nucleotidase: CWB41_15540.
  Ethanol <=> Acetaldehyde. Ethanol + 2 Ferricytochrome c <=> 2 Ferrocytochrome c + Acetaldehyde + 2 H+ (R05198, EC 1.1.2.8). Catalysed by alcohol dehydrogenase (cytochrome c): CWB41_04255.
  trans-3-Chloroallyl aldehyde <=> trans-3-Chloro-2-propene-1-ol. trans-3-Chloro-2-propene-1-ol + NAD+ <=> trans-3-Chloroallyl aldehyde + NADH + H+ (R05233, EC 1.1.1.1). Catalysed by alcohol dehydrogenase, propanol-preferring: CWB41_00910.
  cis-3-Chloroallyl aldehyde <=> cis-3-Chloro-2-propene-1-ol. cis-3-Chloro-2-propene-1-ol + NAD+ <=> cis-3-Chloroallyl aldehyde + NADH + H+ (R05234, EC 1.1.1.1). Catalysed by alcohol dehydrogenase, propanol-preferring: CWB41_00910.
  Chloroacetaldehyde <=> 2-Chloroethanol. 2-Chloroethanol + 2 Ferricytochrome c <=> Chloroacetaldehyde + 2 Ferrocytochrome c + 2 H+ (R05285, EC 1.1.2.8). Catalysed by alcohol dehydrogenase (cytochrome c): CWB41_04255.
  Chloroacetaldehyde <=> 2-Chloroethanol. 2-Chloroethanol + 2 Ferricytochrome cL <=> Chloroacetaldehyde + 2 Ferrocytochrome cL + 2 H+ (R09128, EC 1.1.2.7). Catalysed by methanol dehydrogenase (cytochrome c) subunit 1: CWB41_12365; methanol dehydrogenase (cytochrome c) subunit 2: CWB41_12380.
  Chloroacetic acid <=> Glycolate. Chloroacetic acid + H2O <=> Glycolate + Hydrochloric acid (R05287, EC 3.8.1.2). Catalysed by 2-haloacid dehalogenase: CWB41_06535.
  1-Carboxybiuret <=> Urea-1,3-dicarboxylate. 1-Carboxybiuret + H2O <=> Urea-1,3-dicarboxylate + Ammonia (R12333, EC 3.5.1.131). Catalysed by 1-carboxybiuret hydrolase: CWB41_07105, CWB41_09725.
  Cobalt-precorrin 3 <=> Cobalt-precorrin 4. Cobalt-precorrin 3 + S-Adenosyl-L-methionine <=> Cobalt-precorrin 4 + S-Adenosyl-L-homocysteine (R05809, EC 2.1.1.131). Catalysed by precorrin-3B C17-methyltransferase / cobalt-factor III methyltransferase: cobJ.
  Ethanol <=> Acetaldehyde. Ethanol + 2 Ferricytochrome cL <=> Acetaldehyde + 2 Ferrocytochrome cL + 2 H+ (R09127, EC 1.1.2.7). Catalysed by methanol dehydrogenase (cytochrome c) subunit 1: CWB41_12365; methanol dehydrogenase (cytochrome c) subunit 2: CWB41_12380.
  Propan-2-ol <=> Acetone. Propan-2-ol + NAD+ <=> Acetone + NADH + H+ (R10703, EC 1.1.1.-). Catalysed by alcohol dehydrogenase: CWB41_10030.
  L-Allothreonine <=> L-2-Amino-3-oxobutanoic acid. L-Allothreonine + NADP+ <=> L-2-Amino-3-oxobutanoic acid + NADPH + H+ (R10851, EC 1.1.1.381). Catalysed by 3-hydroxy acid dehydrogenase / malonic semialdehyde reductase: CWB41_08600.
  (S)-2-Aminobutanoate <=> 2-Oxobutanoate. (S)-2-Aminobutanoate + 2-Oxoglutarate <=> 2-Oxobutanoate + L-Glutamate (R10991, EC 2.6.1.42). Catalysed by branched-chain amino acid aminotransferase: CWB41_00645, CWB41_06320, CWB41_08340.
  (S)-2-Aminobutanoate <=> gamma-L-Glutamyl-L-2-aminobutyrate. ATP + L-Glutamate + (S)-2-Aminobutanoate <=> ADP + Orthophosphate + gamma-L-Glutamyl-L-2-aminobutyrate (R10993, EC 6.3.2.2). Catalysed by glutamate---cysteine ligase: CWB41_15090.
  gamma-L-Glutamyl-L-2-aminobutyrate <=> Ophthalmate. ATP + gamma-L-Glutamyl-L-2-aminobutyrate + Glycine <=> ADP + Orthophosphate + Ophthalmate (R10994, EC 6.3.2.3). Catalysed by glutathione synthase: CWB41_04050.
  Acyl-[acyl-carrier protein] <=> Acyl phosphate. Acyl-[acyl-carrier protein] + Orthophosphate <=> Acyl phosphate + Acyl-carrier protein (R12240, EC 2.3.1.274). Catalysed by phosphate acyltransferase: CWB41_10375.
  Acyl-[acyl-carrier protein] + Malonyl-[acyl-carrier protein] <=> 3-Oxoacyl-[acyl-carrier protein] + CO2 + Acyl-carrier protein (R02768, EC 2.3.1.179, 2.3.1.41). Catalysed by 3-oxoacyl-[acyl-carrier-protein] synthase I: CWB41_03250; 3-oxoacyl-[acyl-carrier-protein] synthase II: fabF.

Other genes on the map
  CWB41_12115: cytochrome C [K00406]
  petA (CWB41_04485): ubiquinol-cytochrome c reductase iron-sulfur subunit [K00411; EC 7.1.1.8]
  CWB41_04490: cytochrome b [K00412]
  CWB41_04495: cytochrome c1 [K00413]
  CWB41_05630: cytochrome bd-I oxidase subunit CydX [K00424; EC 7.1.1.7]
  CWB41_13415: divalent cation transporter [K01535; EC 7.1.2.1]
  CWB41_00725: F0F1 ATP synthase subunit A [K02108]
  CWB41_00735: F0F1 ATP synthase subunit B' [K02109]
  CWB41_00740: ATP F0F1 synthase subunit B [K02109]
  CWB41_00730: F0F1 ATP synthase subunit C [K02110]
  CWB41_03725: F0F1 ATP synthase subunit alpha [K02111; EC 7.1.2.2, 7.2.2.1]
  atpD (CWB41_03715): F0F1 ATP synthase subunit beta [K02112; EC 7.1.2.2, 7.2.2.1]
  CWB41_03730: F0F1 ATP synthase subunit delta [K02113]
  CWB41_03705: F0F1 ATP synthase subunit epsilon [K02114]
  CWB41_03720: F0F1 ATP synthase subunit gamma [K02115]
  CWB41_00345: cytochrome c oxidase assembly protein [K02258]
  CWB41_09850: cytochrome c oxidase assembly protein [K02258]
  ctaD (CWB41_00350): cytochrome c oxidase subunit I [K02274; EC 7.1.1.9]
  ctaD (CWB41_09840): cytochrome c oxidase subunit I [K02274; EC 7.1.1.9]
  ctaD (CWB41_12140): cytochrome c oxidase subunit I [K02274; EC 7.1.1.9]
  coxB (CWB41_00355): cytochrome c oxidase subunit II [K02275; EC 7.1.1.9]
  coxB (CWB41_09835): cytochrome c oxidase subunit II [K02275; EC 7.1.1.9]
  coxB (CWB41_12145): cytochrome c oxidase subunit II [K02275; EC 7.1.1.9]
  CWB41_00340: cytochrome c oxidase subunit 3 [K02276; EC 7.1.1.9]
  CWB41_09855: cytochrome c oxidase subunit 3 [K02276; EC 7.1.1.9]
  CWB41_12135: heme-copper oxidase subunit III [K02276; EC 7.1.1.9]
  cyoC (CWB41_00105): cytochrome o ubiquinol oxidase subunit III [K02299]
  cyoD (CWB41_00110): cytochrome o ubiquinol oxidase subunit IV [K02300]
  CWB41_10635: penicillin-binding protein [K03587; EC 3.4.16.4]
  CWB41_09230: monofunctional biosynthetic peptidoglycan transglycosylase [K03814; EC 2.4.99.28]
  CWB41_04340: FAD-dependent oxidoreductase [K03885; EC 1.6.5.9]
  CWB41_03220: penicillin-binding protein [K05366; EC 2.4.99.28, 3.4.16.4]
  CWB41_10445: penicillin-binding protein [K05366; EC 2.4.99.28, 3.4.16.4]
  CWB41_14845: penicillin-binding protein [K05366; EC 2.4.99.28, 3.4.16.4]
  pbpC (CWB41_00320): penicillin-binding protein 1C [K05367; EC 2.4.99.28]
  CWB41_14195: D-alanyl-D-alanine carboxypeptidase [K07258; EC 3.4.16.4]
  CWB41_14980: D-alanyl-D-alanine carboxypeptidase [K07258; EC 3.4.16.4]
  CWB41_00180: cytochrome c family protein [K08738]
  CWB41_03840: cytochrome c family protein [K08738]
  CWB41_12125: cytochrome c class I [K08738]
  moxJ (CWB41_12370): methanol oxidation system protein MoxJ [K16254]
  moxG (CWB41_12375): cytochrome c(L), periplasmic [K16255]
  CWB41_12395: nonribosomal peptide synthetase MxaA [K16256]
  CWB41_12400: VWA domain-containing protein [K16257]
  CWB41_12405: MxaK protein [K16258]
  CWB41_12410: VWA domain-containing protein [K16259]
  CWB41_00755: ceramide glucosyltransferase [K29114; EC 2.4.1.-]
  CWB41_03155: ceramide glucosyltransferase [K29114; EC 2.4.1.-]

Modules complete in this genome
  Valine/isoleucine biosynthesis, pyruvate => valine / 2-oxobutanoate => isoleucine (M00019)
  Cysteine biosynthesis, serine => cysteine (M00021)
  Shikimate pathway, phosphoenolpyruvate + erythrose-4P => chorismate (M00022)
  Tryptophan biosynthesis, chorismate => tryptophan (M00023)
  Histidine biosynthesis, PRPP => histidine (M00026)
  Ornithine biosynthesis, glutamate => ornithine (M00028)
  Formaldehyde assimilation, serine pathway (M00346)
  De novo purine biosynthesis, PRPP + glutamine => IMP (M00048)
  Adenine ribonucleotide biosynthesis, IMP => ADP,ATP (M00049)
  Guanine ribonucleotide biosynthesis, IMP => GDP,GTP (M00050)
  Pyrimidine ribonucleotide biosynthesis, UMP => UDP/UTP,CDP/CTP (M00052)
  beta-Oxidation, acyl-CoA synthesis (M00086)
  C1-unit interconversion, prokaryotes (M00140)
  Cytochrome bd ubiquinol oxidase (M00153)
  NADH:quinone oxidoreductase, prokaryotes (M00144)
  Succinate dehydrogenase, prokaryotes (M00149)
  Citrate cycle, first carbon oxidation, oxaloacetate => 2-oxoglutarate (M00010)
  Citrate cycle, second carbon oxidation, 2-oxoglutarate => oxaloacetate (M00011)
  Glyoxylate cycle (M00012)
  Glycolysis, core module involving three-carbon compounds (M00002)
  Gluconeogenesis, oxaloacetate => fructose-6P (M00003)
  PRPP biosynthesis, ribose-5P => PRPP (M00005)
  NAD biosynthesis, aspartate => quinolinate => NAD (M00115)
  Glutathione biosynthesis, glutamate => glutathione (M00118)
  Pentose phosphate pathway, non-oxidative phase, fructose-6P => ribose-5P (M00007)
  Citrate cycle (TCA cycle, Krebs cycle) (M00009)
  Proline biosynthesis, glutamate => proline (M00015)
  Lysine biosynthesis, succinyl-DAP pathway, aspartate => lysine (M00016)
  Threonine biosynthesis, aspartate => homoserine => threonine (M00018)
  Coenzyme A biosynthesis, pantothenate => CoA (M00120)
  Biotin biosynthesis, pimeloyl-ACP/CoA => biotin (M00123)
  Cytochrome bc1 complex respiratory unit (M00151)
  Cytochrome c oxidase, prokaryotes (M00155)
  Cytochrome o ubiquinol oxidase (M00417)
  Assimilatory nitrate reduction, nitrate => ammonia (M00531)
  F-type ATPase, prokaryotes and chloroplasts (M00157)
  Phosphate acetyltransferase-acetate kinase pathway, acetyl-CoA => acetate (M00579)
  Leucine biosynthesis, 2-oxoisovalerate => 2-oxoisocaproate (M00432)
  Fatty acid biosynthesis, initiation (M00082)
  Fatty acid biosynthesis, elongation (M00083)
  CAM (Crassulacean acid metabolism), dark (M00168)
  Pyruvate oxidation, pyruvate => acetyl-CoA (M00307)
  Phosphatidylcholine (PC) biosynthesis, PE => PC (M00091)
  Phosphatidylethanolamine (PE) biosynthesis, PA => PS => PE (M00093)
  Reductive pentose phosphate cycle (Calvin cycle) (M00165)
  CAM (Crassulacean acid metabolism), light (M00169)
  Nitrogen fixation, nitrogen => ammonia (M00175)
  Arginine biosynthesis, ornithine => arginine (M00844)
  dTDP-L-Rha biosynthesis, Glc-1P => dTDP-L-Rha (M00793)
  Lipoic acid biosynthesis, plants and bacteria, octanoyl-ACP => dihydrolipoyl-E2/H (M00881)
  Molybdenum cofactor biosynthesis, GTP => molybdenum cofactor (M00880)
  Cobalamin biosynthesis, aerobic, uroporphyrinogen III => precorrin 2 => cobyrinate a,c-diamide (M00925)
  UDP-GlcNAc biosynthesis, prokaryotes, Fru-6P => UDP-GlcNAc (M00909)
  UDP-MurNAc biosynthesis, Fru-6P => UDP-MurNAc (M00995)
  GDP-L-Fuc biosynthesis, GDP-Man => GDP-L-Fuc (M01016)
  PreQ1 biosynthesis, GTP => 7-Aminomethyl-7-deazaguanine (M00988)
  UDP-GlcA/GalA biosynthesis, UDP-Glc => UDP-GlcA => UDP-GalA (M00999)
  GDP-Man biosynthesis, Fru-6P => GDP-Man (M01000)

Related pathways
  Glycolysis / Gluconeogenesis; Citrate cycle (TCA cycle); Pentose phosphate pathway; Pentose and glucuronate interconversions; Fructose and mannose metabolism; Galactose metabolism; Ascorbate and aldarate metabolism; Fatty acid biosynthesis; Fatty acid degradation; Secondary bile acid biosynthesis; Ubiquinone and other terpenoid-quinone biosynthesis; Oxidative phosphorylation; Arginine biosynthesis; Purine metabolism; Pyrimidine metabolism; Alanine, aspartate and glutamate metabolism; Glycine, serine and threonine metabolism; Monobactam biosynthesis; Cysteine and methionine metabolism; Valine, leucine and isoleucine degradation; Valine, leucine and isoleucine biosynthesis; Lysine biosynthesis; Lysine degradation; Arginine and proline metabolism; Carbapenem biosynthesis; Histidine metabolism; Tyrosine metabolism; Phenylalanine metabolism; Chlorocyclohexane and chlorobenzene degradation; Benzoate degradation; Fluorobenzoate degradation; Tryptophan metabolism; Phenylalanine, tyrosine and tryptophan biosynthesis; Novobiocin biosynthesis; Phenazine biosynthesis; Taurine and hypotaurine metabolism; Selenocompound metabolism; D-Amino acid metabolism; Glutathione metabolism; Starch and sucrose metabolism; Amino sugar and nucleotide sugar metabolism; Streptomycin biosynthesis; Polyketide sugar unit biosynthesis; Acarbose and validamycin biosynthesis; Lipopolysaccharide biosynthesis; O-Antigen nucleotide sugar biosynthesis; Exopolysaccharide biosynthesis; Peptidoglycan biosynthesis; Teichoic acid biosynthesis; Glycerolipid metabolism; Inositol phosphate metabolism; Glycerophospholipid metabolism; Sphingolipid metabolism; Pyruvate metabolism; Toluene degradation; Polycyclic aromatic hydrocarbon degradation; Chloroalkane and chloroalkene degradation; Naphthalene degradation; Glyoxylate and dicarboxylate metabolism; Nitrotoluene degradation; Propanoate metabolism; Butanoate metabolism; C5-Branched dibasic acid metabolism; One carbon pool by folate; Methane metabolism; Carbon fixation by Calvin cycle; Other carbon fixation pathways; Thiamine metabolism; Riboflavin metabolism; Vitamin B6 metabolism; Nicotinate and nicotinamide metabolism; Pantothenate and CoA biosynthesis; Biotin metabolism; Lipoic acid metabolism; Folate biosynthesis; Porphyrin metabolism; Terpenoid backbone biosynthesis; Carotenoid biosynthesis; Sesquiterpenoid and triterpenoid biosynthesis; Nitrogen metabolism; Sulfur metabolism; Biosynthesis of various plant secondary metabolites; Biosynthesis of unsaturated fatty acids
